One subsystem of Model Exported from COBRA Toolbox (hongzhonglu/yeast_GEM_multi_omics_analysis), a genome-scale metabolic model of Saccharomyces cerevisiae S288C: 16 reactions and 14 genes.

- 3-methyl-2-oxobutanoate + H+ -> CO2 + isobutyraldehyde in the cytoplasm. 3-methyl-2-oxobutanoate decarboxylase, encoded by PDC6 or PDC1 or PDC5.
- H+ + isobutyraldehyde + NADH -> isobutanol + NAD in the cytoplasm. aldehyde dehydrogenase (isobutyl alcohol, NAD), encoded by ADH5 or SFA1 or ADH1.
- acetyl-CoA + isobutanol -> CoA + isobutyl acetate in the cytoplasm. alcohol acetyltransferase (isobutyl alcohol), encoded by ATF2 or ATF1.
- H+ + isobutyraldehyde + NADPH -> isobutanol + NADP(+) in the cytoplasm. aldehyde dehydrogenase (isobutyl alcohol, NADP), encoded by ADH7 or ADH6.
- (S)-3-methyl-2-oxopentanoate + H+ -> 2-methylbutanal + CO2 in the cytoplasm. 3-methyl-2-oxopentanoate decarboxylase, encoded by THI3 or PDC6 or PDC1 or PDC5.
- 2-methylbutanal + H+ + NADH -> 2-methylbutanol + NAD in the cytoplasm. aldehyde dehydrogenase (2-methylbutanol, NAD), encoded by ADH5 or SFA1 or ADH1.
- 2-methylbutanol + acetyl-CoA -> 2-methylbutyl acetate + CoA in the cytoplasm. alcohol acetyltransferase (2-methylbutanol), encoded by ATF2 or ATF1.
- 2-methylbutanal + H+ + NADPH -> 2-methylbutanol + NADP(+) in the cytoplasm. aldehyde dehydrogenase (2-methylbutanol, NADP), encoded by ADH7 or YPR1 or ADH6.
- acetyl-CoA + ethanol -> CoA + ethyl acetate in the cytoplasm. alcohol acetyltransferase (ethanol), encoded by ATF2 or ATF1.
- 2-phenylethanol + acetyl-CoA -> CoA + phenethyl acetate in the cytoplasm. alcohol acetyltransferase (phenylethanol alcohol), encoded by ATF2 or ATF1.
- 2-methylbutanal + H+ + NADH -> 2-methylbutanol + NAD in the cytoplasm. aldehyde dehydrogenase (2-methylbutanol, NAD), encoded by ADH4 or ADH3.
- 3-methylbutanal + H+ + NADH -> isoamylol + NAD in the cytoplasm. aldehyde dehydrogenase (isoamyl alcohol, NAD), encoded by ADH5 or SFA1 or ADH1. MetaNetX ID curated (PR #220)
- acetyl-CoA + isoamylol -> CoA + isoamyl acetate in the cytoplasm. alcohol acetyltransferase (isoamyl alcohol), encoded by ATF2 or ATF1.
- 3-methylbutanal + H+ + NADH -> isoamylol + NAD in the cytoplasm. aldehyde dehydrogenase (isoamyl alcohol, NAD), encoded by ADH4 or ADH3. MetaNetX ID curated (PR #220)
- 3-methylbutanal + H+ + NADPH -> isoamylol + NADP(+) in the cytoplasm. aldehyde dehydrogenase (isoamyl alcohol, NADP), encoded by ADH7 or ADH6. MetaNetX ID curated (PR #220)
- H+ + isobutyraldehyde + NADH -> isobutanol + NAD in the cytoplasm. aldehyde dehydrogenase (isobutyl alcohol, NAD), encoded by ADH4 or ADH3.

Genes: PDC6, PDC1, PDC5, THI3, ATF2, ATF1, ADH5, SFA1, ADH1, ADH4, ADH3, ADH7, YPR1, ADH6

Subsystem: Complex alcohol metabolism